Model Exported from COBRA Toolbox (duartetorreserick/Genome-scale_metabolic_reconstruction): pyridoxal 5'-phosphate salvage I
Organism: an organism or community that the file does not name
4 reactions and 3 genes.
The model file names no subsystems; reactions are grouped by the subsystem or pathway that their identifiers have in BiGG, VMH, KEGG or MetaCyc, so a group may be only a fragment of its pathway.

1. ATP:pyridoxal 5'-phosphotransferase (PYRAMKIN-RXN), EC 2.7.1.35
   ATP + pyridoxamine → H+ + ADP + pyridoxamine 5'-phosphate  (cytosol)

2. ATP:pyridoxal 5'-phosphotransferase (PYRIDOXKIN-RXN), EC 2.7.1.35
   ATP + pyridoxal → H+ + ADP + pyridoxal 5'-phosphate  (cytosol)
   Genes: G_PHVUL.001G232200

3. ATP:pyridoxal 5'-phosphotransferase (PNKIN-RXN), EC 2.7.1.35
   ATP + pyridoxine → H+ + ADP + pyridoxine 5'-phosphate  (cytosol)

4. Pyridoxine 5-phosphate:oxygen oxidoreductase (deaminating) (PNPOXI-RXN), EC 1.4.3.5
   oxygen + pyridoxine 5'-phosphate → pyridoxal 5'-phosphate + hydrogen peroxide  (cytosol)
   Genes: G_PHVUL.010G115400 or G_PHVUL.009G037700

Genes: G_PHVUL.010G115400, G_PHVUL.009G037700, G_PHVUL.001G232200